# Cardiolipin Biosynthesis CL(18:1(11Z)/20:4(8Z,11Z,14Z,17Z)/20:5(5Z,8Z,11Z,14Z,17Z)/20:5(5Z,8Z,11Z,14Z,17Z)) (SMP0085250, PW086268)

Organism: Caenorhabditis elegans
Category: Metabolite Pathway / Metabolic

## Reactions and transport
1. NADH + Dihydroxyacetone phosphate + Hydrogen Ion => NAD + Glycerol 3-phosphate; catalyst: Glycerol-3-phosphate dehydrogenase [NAD(+)], cytoplasmic (gpdh-2)
2. Glycerol 3-phosphate + cis-Vaccenoyl-CoA => Coenzyme A + LPA(18:1(11Z)/0:0); catalyst: Probable glycerol-3-phosphate acyltransferase, mitochondrial (acl-6)
3. Eicosatetraenoyl-CoA + LPA(18:1(11Z)/0:0) => Coenzyme A + PA(18:1(11Z)/20:4(8Z,11Z,14Z,17Z)); catalyst: Putative 1-acyl-sn-glycerol-3-phosphate acyltransferase acl-1 (acl-1)
4. Transport: PA(18:1(11Z)/20:4(8Z,11Z,14Z,17Z)) [Mitochondrial Outer Membrane] => PA(18:1(11Z)/20:4(8Z,11Z,14Z,17Z)) [Mitochondrial Inner Membrane]
5. Cytidine triphosphate + PA(18:1(11Z)/20:4(8Z,11Z,14Z,17Z)) => CDP-DG(18:1(11Z)/20:4(8Z,11Z,14Z,17Z)) + Pyrophosphate; catalyst: Phosphatidate cytidylyltransferase (cdgs-1); EC 2.7.7.41
6. CDP-DG(18:1(11Z)/20:4(8Z,11Z,14Z,17Z)) + Glycerol 3-phosphate => Cytidine monophosphate + PGP(18:1(11Z)/20:4(8Z,11Z,14Z,17Z)); catalyst: CDP-diacylglycerol--glycerol-3-phosphate 3-phosphatidyltransferase (pgs-1); EC 2.7.8.5
7. Water + PGP(18:1(11Z)/20:4(8Z,11Z,14Z,17Z)) => PG(18:1(11Z)/20:4(8Z,11Z,14Z,17Z)) + Phosphate; catalyst: Uncharacterized protein (F13D11.3)
8. PG(18:1(11Z)/20:4(8Z,11Z,14Z,17Z)) + CDP-DG(20:5(5Z,8Z,11Z,14Z,17Z)/20:5(5Z,8Z,11Z,14Z,17Z)) => Cytidine monophosphate + CL(18:1(11Z)/20:4(8Z,11Z,14Z,17Z)/20:5(5Z,8Z,11Z,14Z,17Z)/20:5(5Z,8Z,11Z,14Z,17Z)); catalyst: Probable cardiolipin synthase (CMP-forming) (crls-1)

## Linked pathways
Glycolysis via Dihydroxyacetone phosphate

## Proteins
Probable glycerol-3-phosphate dehydrogenase 2 (gpdh-2, P34517); Probable cardiolipin synthase (CMP-forming) (crls-1, O01916); Uncharacterized protein (F13D11.3, Q19388); CDP-diacylglycerol--glycerol-3-phosphate 3-phosphatidyltransferase (pgs-1, Q9BL79); Phosphatidate cytidylyltransferase (cdgs-1, P53439); Putative 1-acyl-sn-glycerol-3-phosphate acyltransferase acl-1 (acl-1, Q93841); Probable glycerol-3-phosphate acyltransferase, mitochondrial (acl-6, Q22949)

## Metabolites
CDP-DG(18:1(11Z)/20:4(8Z,11Z,14Z,17Z)); CDP-DG(20:5(5Z,8Z,11Z,14Z,17Z)/20:5(5Z,8Z,11Z,14Z,17Z)); CL(18:1(11Z)/20:4(8Z,11Z,14Z,17Z)/20:5(5Z,8Z,11Z,14Z,17Z)/20:5(5Z,8Z,11Z,14Z,17Z)); Coenzyme A; Cytidine monophosphate; Cytidine triphosphate; Dihydroxyacetone phosphate; Eicosatetraenoyl-CoA; Glycerol 3-phosphate; Hydrogen Ion; LPA(18:1(11Z)/0:0); NAD; NADH; PA(18:1(11Z)/20:4(8Z,11Z,14Z,17Z)); PG(18:1(11Z)/20:4(8Z,11Z,14Z,17Z)); PGP(18:1(11Z)/20:4(8Z,11Z,14Z,17Z)); Phosphate; Pyrophosphate; Water; cis-Vaccenoyl-CoA

## Description
Cardiolipin (CL) is an important component of the inner mitochondrial membrane where it constitutes about 20% of the total lipid composition. It is essential for the optimal function of numerous enzymes that are involved in mitochondrial energy metabolism (Wikipedia). Cardiolipin biosynthesis occurs mainly in the mitochondria, but there also exists an alternative synthesis route for CDP-diacylglycerol that takes place in the endoplasmic reticulum. This second route may supplement this pathway. All membrane-localized enzymes are coloured dark green in the image. First, dihydroxyacetone phosphate (or glycerone phosphate) from glycolysis is used by the cytosolic enzyme glycerol-3-phosphate dehydrogenase [NAD(+)] to synthesize sn-glycerol 3-phosphate. Second, the mitochondrial outer membrane enzyme glycerol-3-phosphate acyltransferase esterifies an acyl-group to the sn-1 position of sn-glycerol 3-phosphate to form 1-acyl-sn-glycerol 3-phosphate (lysophosphatidic acid or LPA). Third, the enzyme 1-acyl-sn-glycerol-3-phosphate acyltransferase converts LPA into phosphatidic acid (PA or 1,2-diacyl-sn-glycerol 3-phosphate) by esterifying an acyl-group to the sn-2 position of the glycerol backbone. PA is then transferred to the inner mitochondrial membrane to continue cardiolipin synthesis. Fourth, magnesium-dependent phosphatidate cytidylyltransferase catalyzes the conversion of PA into CDP-diacylglycerol. Fifth, CDP-diacylglycerol--glycerol-3-phosphate 3-phosphatidyltransferase synthesizes phosphatidylglycerophosphate (PGP). Sixth, phosphatidylglycerophosphatase and protein-tyrosine phosphatase dephosphorylates PGP to form phosphatidylglycerol (PG). Last, cardiolipin synthase catalyzes the synthesis of cardiolipin by transferring a phosphatidyl group from a second CDP-diacylglycerol to PG.

## References
PMID 22409430, PMID 28978773, PMID 26121959, PMID 7906398, PMID 9851916, PMID 24449268